One subsystem of Path2Models BMID000000140714, a genome-scale metabolic model of Pseudomonas syringae pv. syringae (strain B728a): 24 reactions and 27 genes.
The model assigns no subsystems; reactions are grouped by the KEGG pathway of their KEGG reaction, so a group may be only a fragment of its pathway. Arrows are two-way because the pipeline did not curate directions.

- H(+) + 2-methoxy-6-(all-trans-octaprenyl)phenol + S-adenosyl-L-homocysteine <=> S-adenosyl-L-methionine + 3-(all-trans-octaprenyl)benzene-1,2-diol in the intracellular. S-adenosyl-L-methionine:3-(all-trans-octaprenyl)benzene-1,2-diol 2-O-methyltransferase (EC 2.1.1.222, 2.1.1.64), encoded by Psyr_3650 or MetaCyc_GJ94_3710_MONOMER.
- 3-(all-trans-octaprenyl)benzene-1,2-diol + H2O + NADP(+) <=> H(+) + 2-octaprenylphenol + dioxygen + NADPH in the intracellular. R04987 (EC 1.14.13.-), encoded by Psyr_0387 or MetaCyc_GJ94_388_MONOMER.
- H(+) + 4-hydroxy-3-octaprenylbenzoate <=> CO(2) + 2-octaprenylphenol in the intracellular. 3-octaprenyl-4-hydroxybenzoate carboxy-lyase (EC 4.1.1.-), encoded by Psyr_0302 or Psyr_0631 or MetaCyc_GJ94_303_MONOMER.
- H(+) + 4-Hydroxy-3-polyprenylbenzoate <=> CO(2) + 2-Polyprenylphenol in the intracellular. 4-hydroxy-3-polyprenylbenzoate carboxy-lyase (EC 4.1.1.-), encoded by Psyr_0302 or Psyr_0631.
- H2O + NADP(+) + 2-Polyprenyl-6-hydroxyphenol <=> H(+) + dioxygen + 2-Polyprenylphenol + NADPH in the intracellular. 2-polyprenylphenol,NADPH:oxygen oxidoreductase (6-hydroxylating), encoded by Psyr_0387.
- CO(2) + homogentisate <=> 3-(4-hydroxyphenyl)pyruvate + dioxygen in the intracellular. 4-Hydroxyphenylpyruvate:oxygen oxidoreductase (hydroxylating,decarboxylating) (EC 1.13.11.27), encoded by Psyr_2130 or Psyr_3330 or MetaCyc_GJ94_2169_MONOMER or MetaCyc_GJ94_3382_MONOMER.
- 2-oxoglutarate + L-tyrosine zwitterion <=> 3-(4-hydroxyphenyl)pyruvate + L-glutamate in the intracellular. L-tyrosine:2-oxoglutarate aminotransferase (EC 2.6.1.1, 2.6.1.5, 2.6.1.57, 2.6.1.9), encoded by Psyr_4132 or Psyr_1973 or Psyr_4898 or MetaCyc_GJ94_2008_MONOMER or MetaCyc_GJ94_4973_MONOMER.
- H2O + NADP(+) + 2-Polyprenyl-3-methyl-5-hydroxy-6-methoxy-1,4-benzoquinone <=> H(+) + dioxygen + NADPH + 2-Polyprenyl-3-methyl-6-methoxy-1,4-benzoquinone in the intracellular. R08775 (EC 1.14.13.-), encoded by Psyr_4574.
- S-adenosyl-L-homocysteine + 2-Polyprenyl-3-methyl-6-methoxy-1,4-benzoquinone <=> S-adenosyl-L-methionine + 2-Polyprenyl-6-methoxy-1,4-benzoquinone in the intracellular. R08774 (EC 2.1.1.201), encoded by Psyr_0389.
- H2O + 2-Polyprenyl-6-methoxy-1,4-benzoquinone <=> dioxygen + 2-Polyprenyl-6-methoxyphenol in the intracellular. R08773 (EC 1.14.13.-), encoded by Psyr_0322.
- H(+) + S-adenosyl-L-homocysteine + 2-Polyprenyl-6-methoxyphenol <=> S-adenosyl-L-methionine + 2-Polyprenyl-6-hydroxyphenol in the intracellular. S-adenosyl-L-methionine:3-polyprenylcatechol 1-O-methyltransferase (EC 2.1.1.222), encoded by Psyr_3650.
- S-adenosyl-L-homocysteine + Ubiquinone <=> S-adenosyl-L-methionine + 2-Polyprenyl-3-methyl-5-hydroxy-6-methoxy-1,4-benzoquinone in the intracellular. R08781 (EC 2.1.1.114, 2.1.1.64), encoded by Psyr_3650.
- H(+) + S-adenosyl-L-homocysteine + Ubiquinone-8 <=> S-adenosyl-L-methionine + 5-hydroxy-6-methoxy-3-methyl-2-octaprenyl-1,4-benzoquinone in the intracellular. R05614 (EC 2.1.1.64), encoded by Psyr_3650.
- H(+) + Phylloquinone + S-adenosyl-L-homocysteine <=> S-adenosyl-L-methionine + demethylphylloquinone in the intracellular. R06859 (EC 2.1.1.163), encoded by Psyr_0389.
- H(+) + S-adenosyl-L-homocysteine + Menaquinone <=> S-adenosyl-L-methionine + 2-Demethylmenaquinone in the intracellular. S-adenosyl-L-methione:demethylmenaquinone methyltransferase (EC 2.1.1.163), encoded by Psyr_0389.
- H(+) + S-adenosyl-L-homocysteine + 2-Octaprenyl-3-methyl-6-methoxy-1,4-benzoquinone <=> S-adenosyl-L-methionine + 6-methoxy-2-octaprenyl-1,4-benzoquinone in the intracellular. methyltransferase (EC 2.1.1.163, 2.1.1.201), encoded by Psyr_0389.
- 2-methoxy-6-(all-trans-octaprenyl)phenol + dioxygen + NADPH <=> 6-methoxy-2-octaprenyl-1,4-benzoquinone + H2O + NADP(+) in the intracellular. R04989 (EC 1.14.13.-), encoded by Psyr_0322.
- H(+) + H2O + NADP(+) + 2-Hexaprenyl-3-methyl-5-hydroxy-6-methoxy-1,4-benzoquinone <=> H(+) + dioxygen + NADPH + 2-Hexaprenyl-3-methyl-6-methoxy-1,4-benzoquinone in the intracellular. R04984 (EC 1.14.13.-), encoded by Psyr_4574.
- H2O + 4-hydroxybenzoyl-CoA(4-) <=> H(+) + CoA + 4-hydroxybenzoate in the intracellular. 4-Hydroxybenzoyl-CoA hydrolase (EC 3.1.2.23), encoded by Psyr_1411 or MetaCyc_GJ94_1433_MONOMER.
- 4-hydroxybenzoate + pyruvate <=> chorismate(2-) in the intracellular. chorismate pyruvate-lyase (4-hydroxybenzoate-forming) (EC 4.1.3.40), encoded by Psyr_5030 or MetaCyc_GJ94_5113_MONOMER.
- H(+) + diphosphate(3-) + 4-Hydroxy-3-polyprenylbenzoate <=> 4-hydroxybenzoate + all-trans-Polyprenyl diphosphate in the intracellular. Polyisopentenylpyrolinate:4-hydroxybenzoate nonaprenyltransferase (EC 2.5.1.-, 2.5.1.39), encoded by Psyr_5031.
- 4-hydroxybenzoate + all-trans-Octaprenyl diphosphate <=> diphosphate(3-) + 4-hydroxy-3-octaprenylbenzoate in the intracellular. all-trans-octaprenyl-diphosphate:4-hydroxybenzoate 3-octaprenyltransferase (EC 2.5.1.-, 2.5.1.39), encoded by Psyr_5031 or MetaCyc_GJ94_5114_MONOMER.
- H(+) + NADH(2-) + Menaquinone <=> NAD(+) + Menaquinol in the intracellular. NADH:menaquinone oxidoreductase (EC 1.6.5.2), encoded by Psyr_0122 or Psyr_3797.
- H(+) + NADH(2-) + Phylloquinone <=> phyllohydroquinone + NAD(+) in the intracellular. NADH:phylloquinone oxidoreductase (EC 1.6.5.2), encoded by Psyr_0122 or Psyr_3797.

Genes: Psyr_3650, MetaCyc_GJ94_3710_MONOMER, Psyr_0387, MetaCyc_GJ94_388_MONOMER, Psyr_0302, Psyr_0631, MetaCyc_GJ94_303_MONOMER, Psyr_5030, MetaCyc_GJ94_5113_MONOMER, Psyr_1411, MetaCyc_GJ94_1433_MONOMER, Psyr_2130, Psyr_3330, MetaCyc_GJ94_2169_MONOMER, MetaCyc_GJ94_3382_MONOMER, Psyr_5031, MetaCyc_GJ94_5114_MONOMER, Psyr_0389, Psyr_4574, Psyr_0322, Psyr_0122, Psyr_3797, Psyr_4132, Psyr_1973, Psyr_4898, MetaCyc_GJ94_2008_MONOMER, MetaCyc_GJ94_4973_MONOMER

Subsystem: Ubiquinone and other terpenoid-quinone biosynthesis